AGORA2 Staphylococcus aureus M1359: Tryptophan metabolism
Organism: Staphylococcus aureus M1359
9 reactions and 14 genes.

reaction | equation | compartment | EC | gene rule | PMID
ACACT1r: Acetyl Coenzyme A C-Acetyltransferase | 2 Acetyl-CoA ⇌ Acetoacetyl-CoA + CoA | cytosol | 2.3.1.9 | (U7W_RS09870 or U7W_RS09270 or U7W_RS10915) or (U7W_RS09870 or U7W_RS10915) | -
ANS: anthranilate synthase | chorismate + L-glutamine → anthranilate + L-glutamate + H+ + Pyruvate | cytosol | 4.1.3.27 | 1158489.3.2158_1.peg or 1158489.3.2159_2.peg | -
ANPRT: anthranilate phosphoribosyltransferase | anthranilate + 5-Phospho-alpha-D-ribose 1-diphosphate → Diphosphate + N-(5-Phospho-D-ribosyl)anthranilate | cytosol | 2.4.2.18 | 1158489.3.2160_5.peg | -
PRAI: phosphoribosylanthranilate isomerase | N-(5-Phospho-D-ribosyl)anthranilate ⇌ 1-(2-Carboxyphenylamino)-1-deoxy-D-ribulose 5-phosphate | cytosol | 5.3.1.24 | 1158489.3.2162_6.peg | -
IGPS: indole-3-glycerol-phosphate synthase | 1-(2-Carboxyphenylamino)-1-deoxy-D-ribulose 5-phosphate + H+ → C-(3-Indolyl)-glycerol 3-phosphate + CO2 + H2O | cytosol | 4.1.1.48 | 1158489.3.2161_9.peg | -
TRPS1: tryptophan synthase (indoleglycerol phosphate) | C-(3-Indolyl)-glycerol 3-phosphate + L-serine → Glyceraldehyde 3-phosphate + H2O + L-tryptophan | cytosol | 4.2.1.20 | 1158489.3.2163_11.peg or 1158489.3.2164_10.peg | -
TRPS3r: (1S,2R)-1-C-(indol-3-yl)glycerol 3-phosphate | C-(3-Indolyl)-glycerol 3-phosphate ⇌ Glyceraldehyde 3-phosphate + Indole | cytosol | 4.2.1.20 | U7W_RS14810 and U7W_RS14815 | -
TRPS2: tryptophan synthase (indole) | Indole + L-serine → H2O + L-tryptophan | cytosol | 4.2.1.122, 4.2.1.20 | U7W_RS14815 and U7W_RS14810 | -
ANS2: anthranilate synthase 2 | chorismate + Ammonium → anthranilate + H2O + H+ + Pyruvate | cytosol | 4.1.3.27 | U7W_RS14785 and U7W_RS14790 | -